Pathway: Taurine and hypotaurine metabolism - Streptomyces sp. WP-1
KEGG pathway strw00430
Organism: Streptomyces sp. WP-1 (Prokaryotes > Bacteria > Actinomycetota > Streptomyces)
Projected from a reference pathway through KEGG orthologs, so not all of it need apply to this organism.
Only part of this genome's gene assignments is listed here.
Class: Metabolism > Metabolism of other amino acids

[Reactions]
Acetyl-CoA <=> Acetyl phosphate. Acetyl-CoA + Orthophosphate <=> CoA + Acetyl phosphate (R00230, EC 2.3.1.8). Catalysed by phosphate acetyltransferase: pta (QHG49_11550).
L-Cysteate => Taurine. L-Cysteate <=> Taurine + CO2 (R01682, EC 4.1.1.15). Catalysed by glutamate decarboxylase: QHG49_16050.
L-Alanine <=> Pyruvate. L-Alanine + NAD+ + H2O <=> Pyruvate + Ammonia + NADH + H+ (R00396, EC 1.4.1.1). Catalysed by alanine dehydrogenase: ald (QHG49_27325).
3-Sulfino-L-alanine => Hypotaurine. 3-Sulfino-L-alanine <=> Hypotaurine + CO2 (R02466, EC 4.1.1.15). Catalysed by glutamate decarboxylase: QHG49_16050.

[Modules complete in this genome]
Phosphate acetyltransferase-acetate kinase pathway, acetyl-CoA => acetate (M00579)
